Folate metabolism in Acinetobacter baumannii ABNIH25
Subsystem of AGORA2 Acinetobacter baumannii ABNIH25, a genome-scale metabolic model of Acinetobacter baumannii ABNIH25, version 2.01. It holds 23 reactions and 20 genes.

reaction | equation | compartment | EC | gene rule | PMID
4-amino-4-deoxychorismate synthase | chorismate + L-glutamine → 4-amino-4-deoxychorismate + L-glutamate | cytosol | 2.6.1.85 | 1224165.3.2675_22.peg or 1224165.3.3618_21.peg | -
4-aminobenzoate synthase | 4-amino-4-deoxychorismate → 4-Aminobenzoate + H+ + Pyruvate | cytosol | 4.1.3.38 | 1224165.3.3440.peg | -
dihydropteroate synthase | 2-Amino-4-hydroxy-6-hydroxymethyl-7,8-dihydropteridine + 4-Aminobenzoate → Dihydropteroate + H2O | cytosol | 2.5.1.15 | ABNIH25_RS35935 | -
dihydrofolate synthase | ATP + Dihydropteroate + L-glutamate → ADP + 7,8-Dihydrofolate + H+ + phosphate | cytosol | 6.3.2.12 | 1224165.3.1764_11_19.peg | -
dihydrofolate reductase | 7,8-Dihydrofolate + NADP+ ⇌ Folate + NADPH | cytosol | 1.5.1.3 | ABNIH25_RS31385 | -
Dihydrofolate Reductase | 7,8-Dihydrofolate + H+ + NADPH ⇌ NADP+ + 5,6,7,8-Tetrahydrofolate | cytosol | 1.5.1.3 | 1224165.3.232_12.peg or 1224165.3.2382_12.peg | -
TetrahydrofolateL-glutamate gamma-ligase (ADP-forming) | ATP + L-glutamate + 5,6,7,8-Tetrahydrofolate → ADP + H+ + phosphate + Tetrahydrofolyl-[Glu](2) | cytosol | 6.3.2.17 | 1224165.3.1764_11_19.peg | -
dihydropteroate synthase | 2-Amino-4-hydroxy-6-hydroxymethyl-7,8-dihydropteridine diphosphate + 4-Aminobenzoate → Dihydropteroate + Diphosphate | cytosol | 2.5.1.15 | 1224165.3.3319.peg | -
Folylpolyglutamate Synthetase (10Fthf) | 10-Formyltetrahydrofolate + ATP + 4 L-glutamate → 10-formyltetrahydrofolate-[Glu](5) + ADP + 3 H2O + H+ + phosphate | cytosol | 6.3.2.17 | ABNIH25_RS28485 and ABNIH25_RS28485 | -
alkaline phosphatase (Dihydroneopterin) | 7,8-dihydroneopterin 3-triphosphate(4-) + 3 H2O → Dihydroneopterin + 2 H+ + 3 phosphate | cytosol | 3.1.3.1 | ABNIH25_RS31355 | -
dihydroneopterin aldolase | Dihydroneopterin → 2-Amino-4-hydroxy-6-hydroxymethyl-7,8-dihydropteridine + glycolaldehyde | cytosol | 4.1.2.25 | 1224165.3.598_7.peg | -
2-amino-4-hydroxy-6-hydroxymethyldihydropteridine diphosphokinase | 2-Amino-4-hydroxy-6-hydroxymethyl-7,8-dihydropteridine + ATP → 2-Amino-4-hydroxy-6-hydroxymethyl-7,8-dihydropteridine diphosphate + AMP + H+ | cytosol | 2.7.6.3 | 1224165.3.2257.peg or 1224165.3.597.peg | -
Meso-diaminopimelate D-dehydrogenase | meso-2,6-Diaminoheptanedioate + H2O + NADP+ ⇌ H+ + L-2-Amino-6-oxopimelate + NADPH + Ammonium | cytosol | 1.4.1.16 | 1224165.3.3369.peg | -
Dihydroneopterin triphosphate pyrophosphatase | 7,8-dihydroneopterin 3-triphosphate(4-) + H2O → Dihydroneopterin monophosphate + H+ + Diphosphate | cytosol | 3.6.1.- | - | -
Dihydroneopterin monophosphate dephosphorylase | Dihydroneopterin monophosphate + H2O → Dihydroneopterin + phosphate | cytosol | 3.6.1.- | - | -
methylenetetrahydrofolate reductase NADPH2 | 5-Methyltetrahydrofolate + NADP+ ⇌ 2 H+ + 5,10-Methylenetetrahydrofolate + NADPH | cytosol | 1.5.1.20 | ABNIH25_RS20770 or ABNIH25_RS23755 | -
Methylenetetrahydrofolate Dehydrogenase (NADP) | 5,10-Methylenetetrahydrofolate + NADP+ ⇌ 5,10-Methenyltetrahydrofolate + NADPH | cytosol | 1.5.1.5 | ABNIH25_RS35970 and ABNIH25_RS35970 | -
Methenyltetrahydrofolate Cyclohydrolase | H2O + 5,10-Methenyltetrahydrofolate ⇌ 10-Formyltetrahydrofolate + H+ | cytosol | 3.5.4.9 | ABNIH25_RS35970 and ABNIH25_RS35970 | -
formyltetrahydrofolate deformylase | 10-Formyltetrahydrofolate + H2O → Formate + H+ + 5,6,7,8-Tetrahydrofolate | cytosol | 3.5.1.10 | ABNIH25_RS31415 | -
GTP 7, 8-8, 9-Dihydrolase | GTP + H2O → Formamidopyrimidine nucleoside triphosphate | cytosol | 3.5.4.16 | ABNIH25_RS37325 | -
Formamidopyrimidine Nucleoside Triphosphate 7, 8-8, 9-Dihydrolase | Formamidopyrimidine nucleoside triphosphate + H2O → 2,5-Diaminopyrimidine nucleoside triphosphate + Formate + H+ | cytosol | 3.5.4.16 | ABNIH25_RS37325 | -
GTP 7, 8-8, 9-Dihydrolase | 2,5-Diaminopyrimidine nucleoside triphosphate → 2,5-Diamino-6-(5-triphosphoryl-3,4-trihydroxy-2-oxopentyl)- amino-4-oxopyrimidine | cytosol | 3.5.4.16 | ABNIH25_RS37325 | -
2-Amino-4-Hydroxy-6- (Erythro-1, 2, 3-Trihydroxypropyl) Dihydropteridine Triphosphate 7, 8-8, 9-Dihydrolase | 7,8-dihydroneopterin 3-triphosphate(4-) + H2O → 2,5-Diamino-6-(5-triphosphoryl-3,4-trihydroxy-2-oxopentyl)- amino-4-oxopyrimidine | cytosol | 3.5.4.16 | ABNIH25_RS37325 | -

Genes: 1224165.3.3440.peg, 1224165.3.2675_22.peg, 1224165.3.3618_21.peg, ABNIH25_RS31355, 1224165.3.3369.peg, ABNIH25_RS31385, 1224165.3.232_12.peg, 1224165.3.2382_12.peg, 1224165.3.1764_11_19.peg, 1224165.3.598_7.peg, ABNIH25_RS35935, 1224165.3.3319.peg, ABNIH25_RS28485, ABNIH25_RS31415, 1224165.3.2257.peg, 1224165.3.597.peg, ABNIH25_RS20770, ABNIH25_RS23755, ABNIH25_RS35970, ABNIH25_RS37325